Lipopolysaccharide biosynthesis in Arcobacter butzleri RM4018
Subsystem of AGORA 1.03 Arcobacter butzleri RM4018, a genome-scale metabolic model of Arcobacter butzleri RM4018. It holds 30 reactions and 16 genes.

1. 3-deoxy-D-manno-octulosonic-acid 8-phosphate synthease, reversible
   D-Arabinose 5-phosphate + H2O + Phosphoenolpyruvate <=> 3-Deoxy-D-manno-octulosonate 8-phosphate + phosphate  (cytosol)
   Genes: g.1095.peg.827

2. 3-deoxy-manno-octulosonate-8-phosphatase, EC 3.1.3.45
   H2O + 3-Deoxy-D-manno-octulosonate 8-phosphate => 3-Deoxy-D-manno-2-octulosonate + phosphate  (cytosol)
   Genes: g.1095.peg.2088

3. 3-deoxy-manno-octulosonate cytidylyltransferase, EC 2.7.7.38
   CTP + 3-Deoxy-D-manno-2-octulosonate => CMP-3-deoxy-D-manno-octulosonate + Diphosphate  (cytosol)
   Genes: g.1095.peg.752 or (g.1095.peg.290 or g.1095.peg.155)

4. 3-deoxy-D-manno-octulosonic acid transferase
   CMP-3-deoxy-D-manno-octulosonate + KDO-lipid IV(A) <=> CMP + H+ + KDO(2)-lipid IV(A)  (cytosol)
   Genes: g.1095.peg.1389

5. Endotoxin Synthesis (lauroyl transferase), EC 2.3.1.241
   Dodecanoyl-ACP (n-C12:0ACP) + KDO(2)-lipid IV(A) => acyl carrier protein + KDO(2)-lipid IV(A) with laurate  (cytosol)
   Genes: g.1095.peg.335

6. Endotoxin Synthesis (myristoyl transferase), EC 2.3.1.243
   KDO(2)-lipid IV(A) with laurate + Myristoyl-ACP (n-C14:0ACP) => acyl carrier protein + KDO(2)-lipid (A)  (cytosol)
   Genes: unknown gene

7. heptosyltransferase I (LPS core synthesis), EC 2.4
   ADP-L-glycero-D-manno-heptose + KDO(2)-lipid (A) => ADP + H+ + heptosyl-kdo2-lipidA  (cytosol)
   Genes: g.1095.peg.571

8. heptosyltransferase II (LPS core synthesis), EC 2
   ADP-L-glycero-D-manno-heptose + heptosyl-kdo2-lipidA => ADP + H+ + heptosyl-heptosyl-kdo2-lipidA  (cytosol)
   Genes: g.1095.peg.840 or g.1095.peg.81

9. LPS heptose kinase I (LPS core synthesis)
   ATP + heptosyl-heptosyl-kdo2-lipidA => ADP + H+ + phospho-heptosyl-heptosyl-kdo2-lipidA  (cytosol)
   Genes: unknown gene

10. heptosyltransferase III (LPS core synthesis)
   ADP-L-glycero-D-manno-heptose + phospho-heptosyl-heptosyl-kdo2-lipidA => ADP + H+ + heptosyl-phospho-heptosyl-heptosyl-kdo2-lipidA  (cytosol)
   Genes: unknown gene

11. LPS heptose kinase II (LPS core synthesis)
   ATP + heptosyl-phospho-heptosyl-heptosyl-kdo2-lipidA => ADP + H+ + phospho-heptosyl-phospho-heptosyl-heptosyl-kdo2-lipidA  (cytosol)
   Genes: unknown gene

12. 3-deoxy-D-manno-octulosonic acid transferase III (LPS core biosynthesis)
   CMP-3-deoxy-D-manno-octulosonate + phospho-heptosyl-phospho-heptosyl-heptosyl-kdo2-lipidA => CMP + H+ + kdo-phospho-heptosyl-phospho-heptosyl-heptosyl-kdo2-lipidA  (cytosol)
   Genes: unknown gene

13. rhamnosyltransferase I (LPS core biosynthesis)
   dTDP-L-rhamnose + kdo-phospho-heptosyl-phospho-heptosyl-heptosyl-kdo2-lipidA => dTDP + H+ + inner core oligosaccharide lipid A (E coli)  (cytosol)
   Genes: unknown gene

14. glucosyltransferase I (LPS core synthesis)
   inner core oligosaccharide lipid A (E coli) + UDPglucose => glucosyl-inner core oligosaccharide lipid A + H+ + UDP  (cytosol)
   Genes: unknown gene

15. galactosyltransferase I (LPS core synthesis)
   glucosyl-inner core oligosaccharide lipid A + UDPglucose => galactosyl-glucosyl-inner core oligosaccharide lipid A + H+ + UDP  (cytosol)
   Genes: unknown gene

16. glucosyltransferase II (LPS core synthesis)
   galactosyl-glucosyl-inner core oligosaccharide lipid A + UDPglucose => glucosyl-galactosyl-glucosyl-inner core oligosaccharide lipid A + H+ + UDP  (cytosol)
   Genes: unknown gene

17. glucosyltransferase III (LPS core synthesis)
   glucosyl-galactosyl-glucosyl-inner core oligosaccharide lipid A + UDPglucose => glucosyl-glucosyl-galactosyl-glucosyl-inner core oligosaccharide lipid A + H+ + UDP  (cytosol)
   Genes: unknown gene

18. heptosyltransferase IV (LPS core synthesis), EC 2.4.1.56
   ADP-L-glycero-D-manno-heptose + glucosyl-glucosyl-galactosyl-glucosyl-inner core oligosaccharide lipid A => ADP + core oligosaccharide lipid A + H+  (cytosol)
   Genes: unknown gene

19. 3-deoxy-D-manno-octulosonic acid transferase, EC 2.4.99.12
   CMP-3-deoxy-D-manno-octulosonate + 2,3,23-Tetrakis(beta-hydroxymyristoyl)-D-glucosaminyl-1,6-beta-D-glucosamine 1,4-bisphosphate => CMP + H+ + KDO-lipid IV(A)  (cytosol)
   Genes: g.1095.peg.1389

20. sedoheptulose 7-phosphate isomerase (reversible)
   Sedoheptulose 7-phosphate <=> D-Glycero-D-manno-heptose 7-phosphate  (cytosol)
   Genes: unknown gene

21. D-glycero-D-manno-heptose 7-phosphate kinase
   ATP + D-Glycero-D-manno-heptose 7-phosphate => ADP + D-Glycero-D-manno-heptose 1,7-bisphosphate + H+  (cytosol)
   Genes: unknown gene

22. D-glycero-D-manno-heptose 1,7-bisphosphate phosphatase
   D-Glycero-D-manno-heptose 1,7-bisphosphate + H2O => D-Glycero-D-manno-heptose 1-phosphate + phosphate  (cytosol)
   Genes: g.1095.peg.138

23. D-glycero-D-manno-hepose 1-phosphate adenyltransferase, EC 2.7.7.70
   ATP + D-Glycero-D-manno-heptose 1-phosphate + H+ => ADP-D-glycero-D-manno-heptose + Diphosphate  (cytosol)
   Genes: unknown gene

24. ADP-D-glycero-D-manno-heptose epimerase, EC 5.1.3.20
   ADP-D-glycero-D-manno-heptose => ADP-L-glycero-D-manno-heptose  (cytosol)
   Genes: g.1095.peg.117

25. dTDP-4-dehydrorhamnose reductase, reversible
   dTDP-4-dehydro-6-deoxy-L-mannose(2-) + H+ + NADPH <=> dTDP-L-rhamnose + NADP+  (cytosol)
   Genes: unknown gene

26. UDP-3-O-acetylglucosamine deacetylase, EC 3.5.1.108
   H2O + UDP-3-O-(3-hydroxytetradecanoyl)-N-acetylglucosamine => acetate + UDP-3-O-(3-hydroxytetradecanoyl)-D-glucosamine  (cytosol)
   Genes: g.1095.peg.1918

27. UDP-3-O-(3-hydroxymyristoyl)glucosamine acyltransferase, EC 2.3.1.191
   (R)-3-Hydroxytetradecanoyl-[acyl-carrier protein] + UDP-3-O-(3-hydroxytetradecanoyl)-D-glucosamine => acyl carrier protein + H+ + UDP-2,3-bis(3-hydroxytetradecanoyl)glucosamine  (cytosol)
   Genes: g.1095.peg.309

28. Lipid A disaccaride synthase, EC 2.4.1.182
   2,3-Bis(3-hydroxytetradecanoyl)-beta-D-glucosaminyl 1-phosphate + UDP-2,3-bis(3-hydroxytetradecanoyl)glucosamine => H+ + Lipid A Disaccharide + UDP  (cytosol)
   Genes: g.1095.peg.1671

29. Tetraacyldisaccharide 4kinase, EC 2.7.1.130
   ATP + Lipid A Disaccharide => ADP + H+ + 2,3,23-Tetrakis(beta-hydroxymyristoyl)-D-glucosaminyl-1,6-beta-D-glucosamine 1,4-bisphosphate  (cytosol)
   Genes: g.1095.peg.68

30. UDP-sugar hydrolase, EC 3.6.1.54
   H2O + UDP-2,3-bis(3-hydroxytetradecanoyl)glucosamine => 2 H+ + 2,3-Bis(3-hydroxytetradecanoyl)-beta-D-glucosaminyl 1-phosphate + UMP  (cytosol)
   Genes: unknown gene